filtered-Reactions.tbl (DriesClose/Validation-PaRMMoSaHN): bile acid biosynthesis, neutral pathway
Organism: an organism or community that the file does not name
12 reactions and 2 genes.

1. Androsterone:NAD+ oxidoreductase (rxn01793_c0), EC 1.1.1.213
   NAD + Androsterone <-> H+ + NADH + Androstanedione  (cytosol)
   Genes: KDHFCO_01455

2. Androsterone:NADP+ oxidoreductase (rxn01794_c0), EC 1.1.1.213
   NADP + Androsterone <-> H+ + NADPH + Androstanedione  (cytosol)
   Genes: KDHFCO_01455

3. 3alpha,7alpha,24-trihydroxy-5beta-cholestanoyl-CoA hydro-lyase [3alpha,7alpha-dihydroxy-5beta-cholest-24-enoyl-CoA-forming] (rxn03286_c0), EC 4.2.1.107
   H2O + 3alpha,7alpha-Dihydroxy-5beta-cholest-24-enoyl-CoA <-> 3alpha,7alpha,24-Trihydroxy-5beta-cholestanoyl-CoA  (cytosol)
   Genes: KDHFCO_09250

4. (24R,25R)-3alpha,7alpha,12alpha,24-tetrahydroxy-5beta-cholestanoyl-CoA hydro-lyase (rxn03290_c0), EC 4.2.1.107
   3alpha,7alpha,12alpha,24-Tetrahydroxy-5beta-cholestanoyl-CoA <-> H2O + 3alpha,7alpha,12alpha-Trihydroxy-5beta-cholest-24-enoyl-CoA  (cytosol)
   Genes: KDHFCO_09250

5. (24R,25R)-3alpha,7alpha,12alpha,24-tetrahydroxy-5beta-cholestanoyl-CoA hydro-lyase (rxn15496_c0), EC 4.2.1.107
   (24R,25R)-3alpha,7alpha,12alpha,24-Tetrahydroxy-5beta-cholestan-26- oyl-CoA <-> H2O + 3alpha,7alpha,12alpha-Trihydroxy-5beta-cholest-24-enoyl-CoA  (cytosol)
   Genes: KDHFCO_09250

6. 3alpha,7alpha-Dihydroxy-5beta-cholestane:NAD+ oxidoreductase (B-specific) (rxn03292_c0), EC 1.1.1.213
   NAD + 5beta-Cholestane-3alpha,7alpha-diol <-> H+ + NADH + 7alpha-Hydroxy-5beta-cholestan-3-one  (cytosol)
   Genes: KDHFCO_01455

7. 3alpha,7alpha-Dihydroxy-5beta-cholestane:NADP+ oxidoreductase (B-specific) (rxn03293_c0), EC 1.1.1.213
   NADP + 5beta-Cholestane-3alpha,7alpha-diol <-> H+ + NADPH + 7alpha-Hydroxy-5beta-cholestan-3-one  (cytosol)
   Genes: KDHFCO_01455

8. 3alpha,7alpha,12alpha-Trihydroxy-5beta-cholestane:NAD+ oxidoreductase (B-specific) (rxn03295_c0), EC 1.1.1.213
   NAD + 3alpha,7alpha,12alpha-Trihydroxycoprostane <-> H+ + NADH + 7alpha,12alpha-Dihydroxy-5beta-cholestan-3-one  (cytosol)
   Genes: KDHFCO_01455

9. 3alpha,7alpha,12alpha-Trihydroxy-5beta-cholestane:NADP+ oxidoreductase (B-specific) (rxn03296_c0), EC 1.1.1.213
   NADP + 3alpha,7alpha,12alpha-Trihydroxycoprostane <-> H+ + NADPH + 7alpha,12alpha-Dihydroxy-5beta-cholestan-3-one  (cytosol)
   Genes: KDHFCO_01455

10. 3alpha-hydroxy-5alpha-pregnan-20-one:NADP+ 3-oxidoreductase(A-specific) (rxn14124_c0), EC 1.1.1.213
   H+ + NADPH + 5alpha-Pregnane-3,20-dione <-> NADP + 3-alpha-OH DHP  (cytosol)
   Genes: KDHFCO_01455

11. 3alpha,21-dihydroxy-5alpha-pregnan-20-one:NADP+ 3-oxidoreductase(A-specific) (rxn14176_c0), EC 1.1.1.213
   H+ + NADPH + Allopregnane-21-ol-3,20-dione <-> NADP + 5-alpha-THDOC  (cytosol)
   Genes: KDHFCO_01455

12. 5alpha-pregnane-3alpha,20alpha-diol:NADP+ oxidoreductase(A-specific) (rxn14375_c0), EC 1.1.1.213
   H+ + NADPH + Allopregnan-20alpha-ol-3-one <-> NADP + Allopregnane-3alpha,20alpha-diol  (cytosol)
   Genes: KDHFCO_01455